Cardiolipin Biosynthesis CL(22:5(4Z,7Z,10Z,13Z,16Z)/20:2(11Z,14Z)/20:5(5Z,8Z,11Z,14Z,17Z)/20:2(11Z,14Z)) (SMP0713660)

Organism: Rattus norvegicus
Category: Metabolite Pathway / Metabolic

Description:
Cardiolipin (CL) is an important component of the inner mitochondrial membrane where it constitutes about 20% of the total lipid composition. It is essential for the optimal function of numerous enzymes that are involved in mitochondrial energy metabolism (Wikipedia). Cardiolipin biosynthesis occurs mainly in the mitochondria, but there also exists an alternative synthesis route for CDP-diacylglycerol that takes place in the endoplasmic reticulum. This second route may supplement this pathway. All membrane-localized enzymes are coloured dark green in the image. First, dihydroxyacetone phosphate (or glycerone phosphate) from glycolysis is used by the cytosolic enzyme glycerol-3-phosphate dehydrogenase [NAD(+)] to synthesize sn-glycerol 3-phosphate. Second, the mitochondrial outer membrane enzyme glycerol-3-phosphate acyltransferase esterifies an acyl-group to the sn-1 position of sn-glycerol 3-phosphate to form 1-acyl-sn-glycerol 3-phosphate (lysophosphatidic acid or LPA). Third, the enzyme 1-acyl-sn-glycerol-3-phosphate acyltransferase converts LPA into phosphatidic acid (PA or 1,2-diacyl-sn-glycerol 3-phosphate) by esterifying an acyl-group to the sn-2 position of the glycerol backbone. PA is then transferred to the inner mitochondrial membrane to continue cardiolipin synthesis. Fourth, magnesium-dependent phosphatidate cytidylyltransferase catalyzes the conversion of PA into CDP-diacylglycerol. Fifth, CDP-diacylglycerol--glycerol-3-phosphate 3-phosphatidyltransferase synthesizes phosphatidylglycerophosphate (PGP). Sixth, phosphatidylglycerophosphatase and protein-tyrosine phosphatase dephosphorylates PGP to form phosphatidylglycerol (PG). Last, cardiolipin synthase catalyzes the synthesis of cardiolipin by transferring a phosphatidyl group from a second CDP-diacylglycerol to PG. It requires a divalent metal cation cofactor.

References:
PMID 15057822, PMID 22673903, PMID 15489334, PMID 15632090